Path2Models BMID000000141891: Streptomycin biosynthesis
Organism: Rhizobium leguminosarum bv. trifolii (strain WSM1325)
9 reactions and 36 genes.
The model assigns no subsystems; reactions are grouped by the KEGG pathway of their KEGG reaction, so a group may be only a fragment of its pathway. Arrows are two-way because the pipeline did not curate directions.

1. ATP:D-glucose 6-phosphotransferase, EC 2.7.1.1, 2.7.1.2
   H(+) + beta-D-glucose 6-phosphate(2-) + ADP <-> ATP + D-glucopyranose  (intracellular)
   Genes: Rleg_4443 or Rleg_5226

2. dTDP-6-deoxy-L-talose:NADP+ 4-oxidoreductase, EC 1.1.1.133, 1.1.1.134
   H(+) + dTDP-4-dehydro-6-deoxy-L-mannose(2-) + NADPH <-> NADP(+) + dTDP-6-deoxy-beta-L-mannose  (intracellular)
   Genes: Rleg_0435 or Rleg_1271 or MetaCyc_GHX2_441_MONOMER or MetaCyc_GHX2_1280_MONOMER

3. dTDP-4-dehydro-6-deoxy-D-glucose 3,5-epimerase, EC 5.1.3.13
   dTDP-4-dehydro-6-deoxy-L-mannose(2-) <-> dTDP-4-dehydro-6-deoxy-alpha-D-glucose  (intracellular)
   Genes: Rleg_0437 or Rleg_1273 or Rleg_4508 or MetaCyc_GHX2_443_MONOMER or MetaCyc_GHX2_1282_MONOMER or MetaCyc_GHX2_4570_MONOMER

4. dTDPglucose 4,6-hydro-lyase, EC 4.2.1.46
   H2O + dTDP-4-dehydro-6-deoxy-alpha-D-glucose <-> dTDP-alpha-D-glucose  (intracellular)
   Genes: Rleg_0209 or Rleg_1272 or Rleg_4330 or Rleg_5585 or Rleg_6227 or MetaCyc_GHX2_1281_MONOMER

5. dTTP:alpha-D-glucose-1-phosphate thymidylyltransferase, EC 2.7.7.24, 2.7.7.33
   H(+) + diphosphate(3-) + dTDP-alpha-D-glucose <-> H(+) + dTTP(3-) + alpha-D-glucose 1-phosphate(2-)  (intracellular)
   Genes: Rleg_0434 or Rleg_1270 or MetaCyc_GHX2_440_MONOMER or MetaCyc_GHX2_1279_MONOMER

6. alpha-D-Glucose 1-phosphate 1,6-phosphomutase, EC 5.4.2.2, 5.4.2.5
   beta-D-glucose 6-phosphate(2-) <-> alpha-D-glucose 1-phosphate(2-)  (intracellular)
   Genes: Rleg_3653

7. myo-Inositol:NAD+ 2-oxidoreductase, EC 1.1.1.18
   H(+) + NADH(2-) + 2,4,6/3,5-pentahydroxycyclohexanone <-> myo-inositol + NAD(+)  (intracellular)
   Genes: Rleg_3183 or Rleg_5295

8. 1D-myo-Inositol 3-phosphate phosphohydrolase, EC 3.1.3.25
   H2O + 1D-myo-inositol 3-phosphate(2-) <-> myo-inositol + phosphate  (intracellular)
   Genes: Rleg_0530 or Rleg_3553 or Rleg_6070 or Rleg_6136 or Rleg_6169 or MetaCyc_GHX2_6792_MONOMER or MetaCyc_GHX2_6858_MONOMER or MetaCyc_GHX2_537_MONOMER or MetaCyc_GHX2_2181_MONOMER or MetaCyc_GHX2_2182_MONOMER or MetaCyc_GHX2_3594_MONOMER

9. 1D-myo-inositol-3-phosphate lyase (isomerizing), EC 5.5.1.4
   beta-D-glucose 6-phosphate(2-) <-> 1D-myo-inositol 3-phosphate(2-)  (intracellular)